O-glycan metabolism in Mus musculus
Subsystem of mouse brain-specific GEM (BaloniLab/iMiceBrain), a genome-scale metabolic model of Mus musculus. It holds 8 reactions and 19 genes.

- Uridine-5'-Diphosphate-N-Acetyl-D-Galactosamine + Protein-Linked Serine Or Threonine Residue (O-Glycosylation Site) → H+ + Uridine Diphosphate + Tn Antigen in the Golgi apparatus. GalNAc transferase, Golgi apparatus, encoded by Galnt12 or Galnt1 or Galnt9 or Galnt4 or Galnt10 or Galnt13 or Galnt6 or Galnt15 or Galnt5 or Galnt2 or Galnt7 or Galnt14 or Galnt11 or Galnt3. MetaNetX MNXR100001.
- Uridine-5'-Diphosphate-N-Acetyl-Alpha-D-Glucosamine + Tn Antigen → H+ + Uridine Diphosphate + Core 3 in the Golgi apparatus. Core 3 beta-GlcNAc-transferase, Golgi apparatus (EC 2.4.1.147), encoded by B3gnt6. KEGG R03513; R05909; MetaNetX MNXR96855.
- Uridine-5'-Diphosphate-N-Acetyl-Alpha-D-Glucosamine + Core 3 → H+ + Uridine Diphosphate + Core 4 in the Golgi apparatus. Core 4 beta6-GalNAc-transferase, Golgi apparatus (EC 2.4.1.148), encoded by Gcnt3. KEGG R03514; R05915; MetaNetX MNXR96856.
- Uridine-5'-Diphosphate-D-Galactose + Tn Antigen → H+ + Uridine Diphosphate + T-Antigen (Core 1) in the Golgi apparatus. N-acetylgalactosamine 3-beta-galactosyltransferase, Golgi apparatus (EC 2.4.1.122), encoded by C1galt1. KEGG R05908; MetaNetX MNXR101800.
- Uridine-5'-Diphosphate-N-Acetyl-Alpha-D-Glucosamine + T-Antigen (Core 1) → H+ + Uridine Diphosphate + Core 2 in the Golgi apparatus. Core 2 acetylglucosaminyltransferase, Golgi apparatus (EC 2.4.1.102), encoded by Gcnt3 or Gcnt1 or Gcnt4. MetaNetX MNXR96854.
- Uridine-5'-Diphosphate-N-Acetyl-Alpha-D-Glucosamine + Tn Antigen → H+ + Uridine Diphosphate + Core 6 in the Golgi apparatus. Core 6 beta-GlcNAc-transferase A, Golgi apparatus, encoded by Gcnt1. MetaNetX MNXR96858.
- Uridine-5'-Diphosphate-D-Galactose + Core 6 → H+ + Uridine Diphosphate + F1Alpha in the Golgi apparatus. N-acetylgalactosamine 4-beta-galactosyltransferase, Golgi apparatus, no gene assigned. MetaNetX MNXR101801.
- L-Serine → H2O + Protein-Linked Serine Residue (Glycosaminoglycan Attachment Site) in the cytoplasm. HMR 7197, no gene assigned.